iIT341 (areias03/tmCOM): Peptidoglycan Biosynthesis
Organism: Helicobacter pylori 26695
10 reactions and 8 genes.

1. N-acetylmuramoyl-L-alanine amidase, EC 3.5.1.28
   N-Acetyl-D-muramoyl-L-alanine + H2O => N-Acetyl-D-muramoate + L-Alanine  (cytosol)
   Genes: HP0772

2. UDP-N-acetylmuramoyl-L-alanine synthetase, EC 6.3.2.8
   ATP + UDP-N-acetylmuramate + L-Alanine => H+ + Phosphate + ADP + UDP-N-acetylmuramoyl-L-alanine  (cytosol)
   Genes: HP0623

3. UDP-N-acetylmuramoyl-L-alanyl-D-glutamate synthetase, EC 6.3.2.9
   D-Glutamate + ATP + UDP-N-acetylmuramoyl-L-alanine => H+ + UDP-N-acetylmuramoyl-L-alanyl-D-glutamate + Phosphate + ADP  (cytosol)
   Genes: HP0494

4. UDP-N-acetylmuramoyl-L-alanyl-D-glutamyl-meso-2,6-diaminopimelate synthetase, EC 6.3.2.13
   ATP + meso-2,6-Diaminoheptanedioate + UDP-N-acetylmuramoyl-L-alanyl-D-glutamate => H+ + Phosphate + ADP + UDP-N-acetylmuramoyl-L-alanyl-D-gamma-glutamyl-meso-2,6-diaminopimelate  (cytosol)
   Genes: HP1494

5. UDP-N-acetylmuramoyl-L-alanyl-D-glutamyl-meso-2,6-diaminopimeloyl-D-alanyl-D-alanine synthetase, EC 6.3.2.15
   ATP + D-Alanyl-D-alanine + UDP-N-acetylmuramoyl-L-alanyl-D-gamma-glutamyl-meso-2,6-diaminopimelate => H+ + UDP-N-acetylmuramoyl-L-alanyl-D-glutamyl-meso-2,6-diaminopimeloyl-D-alanyl-D-alanine + Phosphate + ADP  (cytosol)
   Genes: HP0740

6. phospho-N-acetylmuramoyl-pentapeptide-transferase (meso-2,6-diaminopimelate), EC 2.7.8.13
   UDP-N-acetylmuramoyl-L-alanyl-D-glutamyl-meso-2,6-diaminopimeloyl-D-alanyl-D-alanine + Undecaprenyl phosphate => Undecaprenyl-diphospho-N-acetylmuramoyl-L-alanyl-D-glutamyl-meso-2,6-diaminopimeloyl-D-alanyl-D-alanine + UMP  (cytosol)
   Genes: HP0493

7. UDP-N-acetylglucosamine-N-acetylmuramyl-(pentapeptide)pyrophosphoryl-undecaprenol N-acetylglucosamine transferase, EC 2.4.1.227
   Undecaprenyl-diphospho-N-acetylmuramoyl-L-alanyl-D-glutamyl-meso-2,6-diaminopimeloyl-D-alanyl-D-alanine + UDP-N-acetyl-D-glucosamine => H+ + Undecaprenyl-diphospho-N-acetylmuramoyl-(N-acetylglucosamine)-L-ala-D-glu-meso-2,6-diaminopimeloyl-D-ala-D-ala + UDP  (cytosol)
   Genes: HP1155

8. Peptidoglycan subunit synthesis
   Undecaprenyl-diphospho-N-acetylmuramoyl-(N-acetylglucosamine)-L-ala-D-glu-meso-2,6-diaminopimeloyl-D-ala-D-ala => Undecaprenyl diphosphate + H+ + Peptidoglycan subunit of Escherichia coli  (cytosol)

9. undecaprenyl-diphosphatase, EC 3.6.1.27
   Undecaprenyl diphosphate + H2O => H+ + Phosphate + Undecaprenyl phosphate  (cytosol)

10. D-alanine-D-alanine ligase (reversible), EC 6.3.2.4
   2 D-Alanine + ATP <=> H+ + D-Alanyl-D-alanine + Phosphate + ADP  (cytosol)
   Genes: HP0738